Lactobacillus curvatus strain KG6 (Tjmoutinho/Lactobacillus): Amino sugar and nucleotide sugar metabolism
Organism: Latilactobacillus curvatus
14 reactions and 14 genes.
The model file names no subsystems; reactions are grouped by the subsystem or pathway that their identifiers have in BiGG, VMH, KEGG or MetaCyc, so a group may be only a fragment of its pathway.

reaction | equation | compartment | EC | gene rule | PMID
rxn02975_c: CDP-3,6-dideoxy-D-glucose 2-epimerase | CDPparatose ⇌ CDPtyvelose | cytosol | 5.1.3.10 | 28038__SBML_DOT0SBML_DOT__peg_._546 | -
rxn01505_c: N-Acetyl-D-glucosamine 1-phosphate 1,6-phosphomutase | N-Acetyl-D-glucosamine 6-phosphate ⇌ N-Acetyl-D-glucosamine1-phosphate | cytosol | 5.4.2.3 | 28038__SBML_DOT0SBML_DOT__peg_._817 | -
rxn00293_c: UTP:N-acetyl-alpha-D-glucosamine-1-phosphate uridylyltransferase | UTP + N-Acetyl-D-glucosamine1-phosphate ⇌ PPi + UDP-N-acetylglucosamine | cytosol | 2.7.7.23 | 28038__SBML_DOT0SBML_DOT__peg_._409 and 28038__SBML_DOT0SBML_DOT__peg_._409 | -
rxn00292_c: UDP-N-acetyl-D-glucosamine 2-epimerase | H2O + UDP-N-acetylglucosamine → UDP + N-Acetyl-D-mannosamine | cytosol | 3.2.1.183, 5.1.3.14 | 28038__SBML_DOT0SBML_DOT__peg_._546 | -
rxn01951_c: ATP:N-acyl-D-mannosamine 6-phosphotransferase | ATP + N-Acetyl-D-mannosamine ⇌ ADP + H+ + N-Acetylmannosamine 6-phosphate | cytosol | 2.7.1.60 | 28038__SBML_DOT0SBML_DOT__peg_._2023 | -
rxn00295_c: UDP-N-acetyl-D-glucosamine 4-epimerase | UDP-N-acetylglucosamine ⇌ UDP-N-acetyl-D-galactosamine | cytosol | 5.1.3.2, 5.1.3.7 | 28038__SBML_DOT0SBML_DOT__peg_._1337 or 28038__SBML_DOT0SBML_DOT__peg_._784 | -
rxn00297_c: UDP-N-acetyl-D-glucosamine 2-epimerase | UDP-N-acetylglucosamine ⇌ UDP-N-acetyl-D-mannosamine | cytosol | 5.1.3.14 | 28038__SBML_DOT0SBML_DOT__peg_._546 | -
rxn00461_c: Phosphoenolpyruvate:UDP-N-acetyl-D-glucosamine 1-carboxyvinyl-transferase | UDP-N-acetylglucosamine + Phosphoenolpyruvate ⇌ Phosphate + UDP-N-acetylglucosamine enolpyruvate | cytosol | 2.5.1.7 | 28038__SBML_DOT0SBML_DOT__peg_._1143 or 28038__SBML_DOT0SBML_DOT__peg_._428 | -
rxn02285_c: UDP-N-acetylmuramate:NADP+ oxidoreductase | NADP + UDP-MurNAc ⇌ NADPH + H+ + UDP-N-acetylglucosamine enolpyruvate | cytosol | 1.1.1.158, 1.3.1.98 | 28038__SBML_DOT0SBML_DOT__peg_._1409 | -
rxn01484_c: N-Acetyl-D-glucosamine-6-phosphate amidohydrolase | H2O + N-Acetyl-D-glucosamine 6-phosphate ⇌ Acetate + D-Glucosamine phosphate | cytosol | 3.5.1.25 | 28038__SBML_DOT0SBML_DOT__peg_._469 | -
rxn00552_c: D-glucosamine-6-phosphate aminohydrolase (ketol isomerizing) | H2O + D-Glucosamine phosphate → NH3 + D-fructose-6-phosphate | cytosol | 3.5.99.6 | 28038__SBML_DOT0SBML_DOT__peg_._1724 | -
rxn01485_c: D-Glucosamine 1-phosphate 1,6-phosphomutase | D-Glucosamine1-phosphate ⇌ D-Glucosamine phosphate | cytosol | 5.4.2.10 | 28038__SBML_DOT0SBML_DOT__peg_._1615 or 28038__SBML_DOT0SBML_DOT__peg_._710 | -
rxn03638_c: Acetyl-CoA:D-glucosamine-1-phosphate N-acetyltransferase | Acetyl-CoA + D-Glucosamine1-phosphate → CoA + H+ + N-Acetyl-D-glucosamine1-phosphate | cytosol | 2.3.1.157 | 28038__SBML_DOT0SBML_DOT__peg_._409 and 28038__SBML_DOT0SBML_DOT__peg_._409 | -
rxn01455_c: ATP:D-galacturonate 1-phosphotransferase | ATP + D-Galacturonate ⇌ ADP + H+ + D-Galacturonate 1-phosphate | cytosol | 2.7.1.44 | 28038__SBML_DOT0SBML_DOT__peg_._697 | -